Cyanoamino acid metabolism in Streptococcus pneumoniae (strain 70585)
Subsystem of Path2Models BMID000000140892, a genome-scale metabolic model of Streptococcus pneumoniae (strain 70585). It holds 8 reactions and 13 genes.
The model assigns no subsystems; reactions are grouped by the KEGG pathway of their KEGG reaction, so a group may be only a fragment of its pathway. Arrows are two-way because the pipeline did not curate directions.

reaction | equation | compartment | EC | gene rule | PMID
MNXR2619_i: 5,10-Methylenetetrahydrofolate:glycine hydroxymethyltransferase | (6R)-5,10-methylenetetrahydrofolate + H2O + glycine <=> L-serine + (6S)-5,6,7,8-tetrahydrofolate | intracellular | 2.1.2.1 | SP70585_1063 or MetaCyc_GH4U_1043_MONOMER | -
MNXR22682_i: RXN-5341.c | H2O + linamarin <=> beta-D-glucose + 2-hydroxy-2-methylpropanenitrile | intracellular | 3.2.1.21 | SP70585_2107 or MetaCyc_GH4U_2064_MONOMER or MetaCyc_GH4U_628_MONOMER or MetaCyc_GH4U_2187_MONOMER or MetaCyc_GH4U_2188_MONOMER | -
MNXR23958_i: RXN-9674.c | beta-D-glucose + (2R)-2-hydroxy-2-methylbutanenitrile <=> lotaustralin + H2O | intracellular | 3.2.1.21 | SP70585_2107 or MetaCyc_GH4U_2064_MONOMER or MetaCyc_GH4U_628_MONOMER or MetaCyc_GH4U_2187_MONOMER or MetaCyc_GH4U_2188_MONOMER | -
MNXR12066_i: RXN-9588.c | H2O + dhurrin <=> beta-D-glucose + (S)-4-hydroxymandelonitrile | intracellular | 3.2.1.-, 3.2.1.21 | SP70585_2107 | -
MNXR8496_i: amygdalin beta-glucosidase | H2O + (R)-amygdalin <=> (R)-prunasin + D-glucopyranose | intracellular | 3.2.1.117, 3.2.1.21 | SP70585_2107 | -
MNXR8497_i: (R)-Prunasin beta-D-glucohydrolase | H2O + (R)-prunasin <=> mandelonitrile + D-glucopyranose | intracellular | 3.2.1.118, 3.2.1.21 | SP70585_2107 | -
MNXR844_i: L-aspartate:ammonia ligase (AMP-forming) | H(+) + diphosphate(3-) + AMP + L-asparagine zwitterion <=> NH4(+) + ATP + L-aspartate(1-) | intracellular | 6.3.1.1, 6.3.5.4 | SP70585_2043 or SP70585_1296 or SP70585_2070 or MetaCyc_GH4U_1264_MONOMER or MetaCyc_GH4U_2000_MONOMER | -
MNXR842_i: L-Asparagine amidohydrolase | NH4(+) + L-aspartate(1-) <=> L-asparagine zwitterion + H2O | intracellular | 3.5.1.1, 3.5.1.38, 3.5.5.4 | SP70585_2070 or SP70585_1296 or SP70585_2043 or MetaCyc_GH4U_2027_MONOMER | -

Genes: SP70585_2043, SP70585_1296, SP70585_2070, MetaCyc_GH4U_1264_MONOMER, MetaCyc_GH4U_2000_MONOMER, MetaCyc_GH4U_2027_MONOMER, SP70585_1063, MetaCyc_GH4U_1043_MONOMER, SP70585_2107, MetaCyc_GH4U_2064_MONOMER, MetaCyc_GH4U_628_MONOMER, MetaCyc_GH4U_2187_MONOMER, MetaCyc_GH4U_2188_MONOMER